25571 (SBRG/Pseudomonas_putida_GEMs): Glutathione metabolism
Organism: an organism or community that the file does not name
3 reactions and 6 genes.
The model file names no subsystems; reactions are grouped by the subsystem or pathway that their identifiers have in BiGG, VMH, KEGG or MetaCyc, so a group may be only a fragment of its pathway.

- 5-Oxoproline + ATP + 2 H2O → ADP + L-Glutamate + H+ + Phosphate in the cytosol. 5 Oxoproline amidohydrolase ATP hydrolysing ir (EC 3.5.2.9), encoded by oplA [PP_3515] and oplB [PP_3514].
- 2 Reduced glutathione + Hydrogen peroxide → Oxidized glutathione + 2 H2O in the cytosol. glutathione peridoxase (EC 1.11.1.9), encoded by PP_1874 or PP_1686 or PP_0777.
- Oxidized glutathione + H+ + NADH → 2 Reduced glutathione + NAD+ in the cytosol. Glutathione-disulfide reductase (EC 1.8.1.7), encoded by 12633_03963.